Reactions with no subsystem in Komagataella phaffii GS115 (part 91 of 129)
Subsystem of modelPP_HSA (edkerk/pcSecYeastSpecies), a genome-scale metabolic model of Komagataella phaffii GS115. It holds 18092 reactions and 849 genes.

reaction | equation | compartment | EC | gene rule | PMID
r_PAS_chr1-4_0421_peptide_translation | 1786 H2O + 893 ATP + 893 GTP + 10 L-Tyrosyl-tRNA(Tyr) + 37 L-Alanyl-tRNA(Ala) + 20 L-Arginyl-tRNA(Arg) + 24 L-Asparaginyl-tRNA(Asn) + 9 L-Cysteinyl-tRNA(Cys) + 17 L-Glutaminyl-tRNA(Gln) + 27 Glycyl-tRNA(Gly) + 13 L-Histidyl-tRNA(His) + 36 L-Isoleucyl-tRNA(Ile) + 32 L-Leucyl-tRNA(Leu) + 27 L-Lysine-tRNA (Lys) + 8 L-Methionyl-tRNA (Met) + 20 L-Phenylalanyl-tRNA(Phe) + 16 L-Prolyl-tRNA(Pro) + 31 L-Seryl-tRNA(Ser) + 28 L-Threonyl-tRNA(Thr) + L-Tryptophanyl-tRNA(Trp) + 32 L-Valyl-tRNA(Val) + 34 L-Aspartyl-tRNA(Asp) + 24 L-Glutamyl-tRNA(Glu) => 1786 H+ + 1786 Phosphate + 893 ADP + 893 GDP + 10 tRNA(Tyr) + 37 tRNA(Ala) + 20 tRNA(Arg) + 24 tRNA(Asn) + 9 tRNA(Cys) + 17 tRNA(Gln) + 27 tRNA(Gly) + 13 tRNA(His) + 36 tRNA(Ile) + 32 tRNA(Leu) + 27 tRNA(Lys) + 8 tRNA(Met) + 20 tRNA(Phe) + 16 tRNA(Pro) + 31 tRNA(Ser) + 28 tRNA(Thr) + tRNA(Trp) + 32 tRNA(Val) + 34 tRNA(Asp) + 24 tRNA (Glu) + PAS_chr1-4_0421_peptide | cytoplasm | - | - | -
r_PAS_chr1-4_0423_peptide_translation | 1466 H2O + 733 ATP + 733 GTP + 13 L-Tyrosyl-tRNA(Tyr) + 27 L-Alanyl-tRNA(Ala) + 21 L-Arginyl-tRNA(Arg) + 13 L-Asparaginyl-tRNA(Asn) + 3 L-Cysteinyl-tRNA(Cys) + 11 L-Glutaminyl-tRNA(Gln) + 28 Glycyl-tRNA(Gly) + 5 L-Histidyl-tRNA(His) + 26 L-Isoleucyl-tRNA(Ile) + 34 L-Leucyl-tRNA(Leu) + 24 L-Lysine-tRNA (Lys) + 11 L-Methionyl-tRNA (Met) + 15 L-Phenylalanyl-tRNA(Phe) + 13 L-Prolyl-tRNA(Pro) + 40 L-Seryl-tRNA(Ser) + 20 L-Threonyl-tRNA(Thr) + 6 L-Tryptophanyl-tRNA(Trp) + 22 L-Valyl-tRNA(Val) + 11 L-Aspartyl-tRNA(Asp) + 23 L-Glutamyl-tRNA(Glu) => 1466 H+ + 1466 Phosphate + 733 ADP + 733 GDP + 13 tRNA(Tyr) + 27 tRNA(Ala) + 21 tRNA(Arg) + 13 tRNA(Asn) + 3 tRNA(Cys) + 11 tRNA(Gln) + 28 tRNA(Gly) + 5 tRNA(His) + 26 tRNA(Ile) + 34 tRNA(Leu) + 24 tRNA(Lys) + 11 tRNA(Met) + 15 tRNA(Phe) + 13 tRNA(Pro) + 40 tRNA(Ser) + 20 tRNA(Thr) + 6 tRNA(Trp) + 22 tRNA(Val) + 11 tRNA(Asp) + 23 tRNA (Glu) + PAS_chr1-4_0423_peptide | cytoplasm | - | - | -
r_PAS_chr1-4_0425_peptide_translation | 1674 H2O + 837 ATP + 837 GTP + 7 L-Tyrosyl-tRNA(Tyr) + 32 L-Alanyl-tRNA(Ala) + 27 L-Arginyl-tRNA(Arg) + 20 L-Asparaginyl-tRNA(Asn) + 9 L-Cysteinyl-tRNA(Cys) + 10 L-Glutaminyl-tRNA(Gln) + 25 Glycyl-tRNA(Gly) + 9 L-Histidyl-tRNA(His) + 13 L-Isoleucyl-tRNA(Ile) + 45 L-Leucyl-tRNA(Leu) + 37 L-Lysine-tRNA (Lys) + 10 L-Methionyl-tRNA (Met) + 12 L-Phenylalanyl-tRNA(Phe) + 22 L-Prolyl-tRNA(Pro) + 26 L-Seryl-tRNA(Ser) + 30 L-Threonyl-tRNA(Thr) + 4 L-Tryptophanyl-tRNA(Trp) + 25 L-Valyl-tRNA(Val) + 25 L-Aspartyl-tRNA(Asp) + 30 L-Glutamyl-tRNA(Glu) => 1674 H+ + 1674 Phosphate + 837 ADP + 837 GDP + 7 tRNA(Tyr) + 32 tRNA(Ala) + 27 tRNA(Arg) + 20 tRNA(Asn) + 9 tRNA(Cys) + 10 tRNA(Gln) + 25 tRNA(Gly) + 9 tRNA(His) + 13 tRNA(Ile) + 45 tRNA(Leu) + 37 tRNA(Lys) + 10 tRNA(Met) + 12 tRNA(Phe) + 22 tRNA(Pro) + 26 tRNA(Ser) + 30 tRNA(Thr) + 4 tRNA(Trp) + 25 tRNA(Val) + 25 tRNA(Asp) + 30 tRNA (Glu) + PAS_chr1-4_0425_peptide | cytoplasm | - | - | -
r_PAS_chr1-4_0426_peptide_translation | 1250 H2O + 625 ATP + 625 GTP + 12 L-Tyrosyl-tRNA(Tyr) + 32 L-Alanyl-tRNA(Ala) + 7 L-Arginyl-tRNA(Arg) + 14 L-Asparaginyl-tRNA(Asn) + 4 L-Cysteinyl-tRNA(Cys) + 12 L-Glutaminyl-tRNA(Gln) + 23 Glycyl-tRNA(Gly) + L-Histidyl-tRNA(His) + 16 L-Isoleucyl-tRNA(Ile) + 26 L-Leucyl-tRNA(Leu) + 13 L-Lysine-tRNA (Lys) + 4 L-Methionyl-tRNA (Met) + 16 L-Phenylalanyl-tRNA(Phe) + 9 L-Prolyl-tRNA(Pro) + 32 L-Seryl-tRNA(Ser) + 13 L-Threonyl-tRNA(Thr) + 8 L-Tryptophanyl-tRNA(Trp) + 21 L-Valyl-tRNA(Val) + 31 L-Aspartyl-tRNA(Asp) + 18 L-Glutamyl-tRNA(Glu) => 1250 H+ + 1250 Phosphate + 625 ADP + 625 GDP + 12 tRNA(Tyr) + 32 tRNA(Ala) + 7 tRNA(Arg) + 14 tRNA(Asn) + 4 tRNA(Cys) + 12 tRNA(Gln) + 23 tRNA(Gly) + tRNA(His) + 16 tRNA(Ile) + 26 tRNA(Leu) + 13 tRNA(Lys) + 4 tRNA(Met) + 16 tRNA(Phe) + 9 tRNA(Pro) + 32 tRNA(Ser) + 13 tRNA(Thr) + 8 tRNA(Trp) + 21 tRNA(Val) + 31 tRNA(Asp) + 18 tRNA (Glu) + PAS_chr1-4_0426_peptide | cytoplasm | - | - | -
r_PAS_chr1-4_0429_peptide_translation | 1134 H2O + 567 ATP + 567 GTP + 7 L-Tyrosyl-tRNA(Tyr) + 15 L-Alanyl-tRNA(Ala) + 7 L-Arginyl-tRNA(Arg) + 18 L-Asparaginyl-tRNA(Asn) + 6 L-Cysteinyl-tRNA(Cys) + 11 L-Glutaminyl-tRNA(Gln) + 11 Glycyl-tRNA(Gly) + 8 L-Histidyl-tRNA(His) + 16 L-Isoleucyl-tRNA(Ile) + 29 L-Leucyl-tRNA(Leu) + 25 L-Lysine-tRNA (Lys) + 8 L-Methionyl-tRNA (Met) + 13 L-Phenylalanyl-tRNA(Phe) + 11 L-Prolyl-tRNA(Pro) + 18 L-Seryl-tRNA(Ser) + 18 L-Threonyl-tRNA(Thr) + 6 L-Tryptophanyl-tRNA(Trp) + 12 L-Valyl-tRNA(Val) + 20 L-Aspartyl-tRNA(Asp) + 24 L-Glutamyl-tRNA(Glu) => 1134 H+ + 1134 Phosphate + 567 ADP + 567 GDP + 7 tRNA(Tyr) + 15 tRNA(Ala) + 7 tRNA(Arg) + 18 tRNA(Asn) + 6 tRNA(Cys) + 11 tRNA(Gln) + 11 tRNA(Gly) + 8 tRNA(His) + 16 tRNA(Ile) + 29 tRNA(Leu) + 25 tRNA(Lys) + 8 tRNA(Met) + 13 tRNA(Phe) + 11 tRNA(Pro) + 18 tRNA(Ser) + 18 tRNA(Thr) + 6 tRNA(Trp) + 12 tRNA(Val) + 20 tRNA(Asp) + 24 tRNA (Glu) + PAS_chr1-4_0429_peptide | cytoplasm | - | - | -
r_PAS_chr1-4_0441_peptide_translation | 2854 H2O + 1427 ATP + 1427 GTP + 31 L-Tyrosyl-tRNA(Tyr) + 41 L-Alanyl-tRNA(Ala) + 28 L-Arginyl-tRNA(Arg) + 40 L-Asparaginyl-tRNA(Asn) + 12 L-Cysteinyl-tRNA(Cys) + 25 L-Glutaminyl-tRNA(Gln) + 47 Glycyl-tRNA(Gly) + 27 L-Histidyl-tRNA(His) + 42 L-Isoleucyl-tRNA(Ile) + 52 L-Leucyl-tRNA(Leu) + 41 L-Lysine-tRNA (Lys) + 16 L-Methionyl-tRNA (Met) + 36 L-Phenylalanyl-tRNA(Phe) + 40 L-Prolyl-tRNA(Pro) + 49 L-Seryl-tRNA(Ser) + 41 L-Threonyl-tRNA(Thr) + 11 L-Tryptophanyl-tRNA(Trp) + 45 L-Valyl-tRNA(Val) + 47 L-Aspartyl-tRNA(Asp) + 42 L-Glutamyl-tRNA(Glu) => 2854 H+ + 2854 Phosphate + 1427 ADP + 1427 GDP + 31 tRNA(Tyr) + 41 tRNA(Ala) + 28 tRNA(Arg) + 40 tRNA(Asn) + 12 tRNA(Cys) + 25 tRNA(Gln) + 47 tRNA(Gly) + 27 tRNA(His) + 42 tRNA(Ile) + 52 tRNA(Leu) + 41 tRNA(Lys) + 16 tRNA(Met) + 36 tRNA(Phe) + 40 tRNA(Pro) + 49 tRNA(Ser) + 41 tRNA(Thr) + 11 tRNA(Trp) + 45 tRNA(Val) + 47 tRNA(Asp) + 42 tRNA (Glu) + PAS_chr1-4_0441_peptide | cytoplasm | - | - | -
r_PAS_chr1-4_0445_peptide_translation | 650 H2O + 325 ATP + 325 GTP + 2 L-Tyrosyl-tRNA(Tyr) + 24 L-Alanyl-tRNA(Ala) + 5 L-Arginyl-tRNA(Arg) + 7 L-Asparaginyl-tRNA(Asn) + 5 L-Glutaminyl-tRNA(Gln) + 8 Glycyl-tRNA(Gly) + 2 L-Histidyl-tRNA(His) + 11 L-Isoleucyl-tRNA(Ile) + 15 L-Leucyl-tRNA(Leu) + 10 L-Lysine-tRNA (Lys) + 3 L-Methionyl-tRNA (Met) + 4 L-Phenylalanyl-tRNA(Phe) + 5 L-Prolyl-tRNA(Pro) + 17 L-Seryl-tRNA(Ser) + 6 L-Threonyl-tRNA(Thr) + 16 L-Valyl-tRNA(Val) + 6 L-Aspartyl-tRNA(Asp) + 16 L-Glutamyl-tRNA(Glu) => 650 H+ + 650 Phosphate + 325 ADP + 325 GDP + 2 tRNA(Tyr) + 24 tRNA(Ala) + 5 tRNA(Arg) + 7 tRNA(Asn) + 5 tRNA(Gln) + 8 tRNA(Gly) + 2 tRNA(His) + 11 tRNA(Ile) + 15 tRNA(Leu) + 10 tRNA(Lys) + 3 tRNA(Met) + 4 tRNA(Phe) + 5 tRNA(Pro) + 17 tRNA(Ser) + 6 tRNA(Thr) + 16 tRNA(Val) + 6 tRNA(Asp) + 16 tRNA (Glu) + PAS_chr1-4_0445_peptide | cytoplasm | - | - | -
r_PAS_chr1-4_0447_peptide_translation | 1902 H2O + 951 ATP + 951 GTP + 14 L-Tyrosyl-tRNA(Tyr) + 25 L-Alanyl-tRNA(Ala) + 20 L-Arginyl-tRNA(Arg) + 23 L-Asparaginyl-tRNA(Asn) + 11 L-Cysteinyl-tRNA(Cys) + 19 L-Glutaminyl-tRNA(Gln) + 31 Glycyl-tRNA(Gly) + 10 L-Histidyl-tRNA(His) + 35 L-Isoleucyl-tRNA(Ile) + 48 L-Leucyl-tRNA(Leu) + 22 L-Lysine-tRNA (Lys) + 10 L-Methionyl-tRNA (Met) + 20 L-Phenylalanyl-tRNA(Phe) + 19 L-Prolyl-tRNA(Pro) + 55 L-Seryl-tRNA(Ser) + 25 L-Threonyl-tRNA(Thr) + 5 L-Tryptophanyl-tRNA(Trp) + 37 L-Valyl-tRNA(Val) + 18 L-Aspartyl-tRNA(Asp) + 28 L-Glutamyl-tRNA(Glu) => 1902 H+ + 1902 Phosphate + 951 ADP + 951 GDP + 14 tRNA(Tyr) + 25 tRNA(Ala) + 20 tRNA(Arg) + 23 tRNA(Asn) + 11 tRNA(Cys) + 19 tRNA(Gln) + 31 tRNA(Gly) + 10 tRNA(His) + 35 tRNA(Ile) + 48 tRNA(Leu) + 22 tRNA(Lys) + 10 tRNA(Met) + 20 tRNA(Phe) + 19 tRNA(Pro) + 55 tRNA(Ser) + 25 tRNA(Thr) + 5 tRNA(Trp) + 37 tRNA(Val) + 18 tRNA(Asp) + 28 tRNA (Glu) + PAS_chr1-4_0447_peptide | cytoplasm | - | - | -
r_PAS_chr1-4_0448_peptide_translation | 778 H2O + 389 ATP + 389 GTP + 5 L-Tyrosyl-tRNA(Tyr) + 8 L-Alanyl-tRNA(Ala) + 6 L-Arginyl-tRNA(Arg) + 12 L-Asparaginyl-tRNA(Asn) + L-Cysteinyl-tRNA(Cys) + 10 L-Glutaminyl-tRNA(Gln) + 13 Glycyl-tRNA(Gly) + 2 L-Histidyl-tRNA(His) + 12 L-Isoleucyl-tRNA(Ile) + 27 L-Leucyl-tRNA(Leu) + 19 L-Lysine-tRNA (Lys) + 2 L-Methionyl-tRNA (Met) + 9 L-Phenylalanyl-tRNA(Phe) + 3 L-Prolyl-tRNA(Pro) + 11 L-Seryl-tRNA(Ser) + 14 L-Threonyl-tRNA(Thr) + 17 L-Valyl-tRNA(Val) + 12 L-Aspartyl-tRNA(Asp) + 11 L-Glutamyl-tRNA(Glu) => 778 H+ + 778 Phosphate + 389 ADP + 389 GDP + 5 tRNA(Tyr) + 8 tRNA(Ala) + 6 tRNA(Arg) + 12 tRNA(Asn) + tRNA(Cys) + 10 tRNA(Gln) + 13 tRNA(Gly) + 2 tRNA(His) + 12 tRNA(Ile) + 27 tRNA(Leu) + 19 tRNA(Lys) + 2 tRNA(Met) + 9 tRNA(Phe) + 3 tRNA(Pro) + 11 tRNA(Ser) + 14 tRNA(Thr) + 17 tRNA(Val) + 12 tRNA(Asp) + 11 tRNA (Glu) + PAS_chr1-4_0448_peptide | cytoplasm | - | - | -
r_PAS_chr1-4_0450_peptide_translation | 1222 H2O + 611 ATP + 611 GTP + 11 L-Tyrosyl-tRNA(Tyr) + 26 L-Alanyl-tRNA(Ala) + 7 L-Arginyl-tRNA(Arg) + 16 L-Asparaginyl-tRNA(Asn) + L-Cysteinyl-tRNA(Cys) + 9 L-Glutaminyl-tRNA(Gln) + 17 Glycyl-tRNA(Gly) + 4 L-Histidyl-tRNA(His) + 25 L-Isoleucyl-tRNA(Ile) + 28 L-Leucyl-tRNA(Leu) + 31 L-Lysine-tRNA (Lys) + 4 L-Methionyl-tRNA (Met) + 11 L-Phenylalanyl-tRNA(Phe) + 9 L-Prolyl-tRNA(Pro) + 19 L-Seryl-tRNA(Ser) + 14 L-Threonyl-tRNA(Thr) + 5 L-Tryptophanyl-tRNA(Trp) + 22 L-Valyl-tRNA(Val) + 19 L-Aspartyl-tRNA(Asp) + 27 L-Glutamyl-tRNA(Glu) => 1222 H+ + 1222 Phosphate + 611 ADP + 611 GDP + 11 tRNA(Tyr) + 26 tRNA(Ala) + 7 tRNA(Arg) + 16 tRNA(Asn) + tRNA(Cys) + 9 tRNA(Gln) + 17 tRNA(Gly) + 4 tRNA(His) + 25 tRNA(Ile) + 28 tRNA(Leu) + 31 tRNA(Lys) + 4 tRNA(Met) + 11 tRNA(Phe) + 9 tRNA(Pro) + 19 tRNA(Ser) + 14 tRNA(Thr) + 5 tRNA(Trp) + 22 tRNA(Val) + 19 tRNA(Asp) + 27 tRNA (Glu) + PAS_chr1-4_0450_peptide | cytoplasm | - | - | -
r_PAS_chr1-4_0458_peptide_translation | 2438 H2O + 1219 ATP + 1219 GTP + 17 L-Tyrosyl-tRNA(Tyr) + 47 L-Alanyl-tRNA(Ala) + 23 L-Arginyl-tRNA(Arg) + 24 L-Asparaginyl-tRNA(Asn) + 13 L-Cysteinyl-tRNA(Cys) + 20 L-Glutaminyl-tRNA(Gln) + 60 Glycyl-tRNA(Gly) + 12 L-Histidyl-tRNA(His) + 43 L-Isoleucyl-tRNA(Ile) + 45 L-Leucyl-tRNA(Leu) + 44 L-Lysine-tRNA (Lys) + 24 L-Methionyl-tRNA (Met) + 22 L-Phenylalanyl-tRNA(Phe) + 28 L-Prolyl-tRNA(Pro) + 45 L-Seryl-tRNA(Ser) + 35 L-Threonyl-tRNA(Thr) + 3 L-Tryptophanyl-tRNA(Trp) + 35 L-Valyl-tRNA(Val) + 34 L-Aspartyl-tRNA(Asp) + 35 L-Glutamyl-tRNA(Glu) => 2438 H+ + 2438 Phosphate + 1219 ADP + 1219 GDP + 17 tRNA(Tyr) + 47 tRNA(Ala) + 23 tRNA(Arg) + 24 tRNA(Asn) + 13 tRNA(Cys) + 20 tRNA(Gln) + 60 tRNA(Gly) + 12 tRNA(His) + 43 tRNA(Ile) + 45 tRNA(Leu) + 44 tRNA(Lys) + 24 tRNA(Met) + 22 tRNA(Phe) + 28 tRNA(Pro) + 45 tRNA(Ser) + 35 tRNA(Thr) + 3 tRNA(Trp) + 35 tRNA(Val) + 34 tRNA(Asp) + 35 tRNA (Glu) + PAS_chr1-4_0458_peptide | cytoplasm | - | - | -
r_PAS_chr1-4_0459_peptide_translation | 1714 H2O + 857 ATP + 857 GTP + 17 L-Tyrosyl-tRNA(Tyr) + 11 L-Alanyl-tRNA(Ala) + 17 L-Arginyl-tRNA(Arg) + 33 L-Asparaginyl-tRNA(Asn) + 3 L-Cysteinyl-tRNA(Cys) + 23 L-Glutaminyl-tRNA(Gln) + 19 Glycyl-tRNA(Gly) + 8 L-Histidyl-tRNA(His) + 27 L-Isoleucyl-tRNA(Ile) + 61 L-Leucyl-tRNA(Leu) + 21 L-Lysine-tRNA (Lys) + 12 L-Methionyl-tRNA (Met) + 20 L-Phenylalanyl-tRNA(Phe) + 15 L-Prolyl-tRNA(Pro) + 41 L-Seryl-tRNA(Ser) + 22 L-Threonyl-tRNA(Thr) + 6 L-Tryptophanyl-tRNA(Trp) + 23 L-Valyl-tRNA(Val) + 20 L-Aspartyl-tRNA(Asp) + 29 L-Glutamyl-tRNA(Glu) => 1714 H+ + 1714 Phosphate + 857 ADP + 857 GDP + 17 tRNA(Tyr) + 11 tRNA(Ala) + 17 tRNA(Arg) + 33 tRNA(Asn) + 3 tRNA(Cys) + 23 tRNA(Gln) + 19 tRNA(Gly) + 8 tRNA(His) + 27 tRNA(Ile) + 61 tRNA(Leu) + 21 tRNA(Lys) + 12 tRNA(Met) + 20 tRNA(Phe) + 15 tRNA(Pro) + 41 tRNA(Ser) + 22 tRNA(Thr) + 6 tRNA(Trp) + 23 tRNA(Val) + 20 tRNA(Asp) + 29 tRNA (Glu) + PAS_chr1-4_0459_peptide | cytoplasm | - | - | -
r_PAS_chr1-4_0463_peptide_translation | 1846 H2O + 923 ATP + 923 GTP + 18 L-Tyrosyl-tRNA(Tyr) + 28 L-Alanyl-tRNA(Ala) + 21 L-Arginyl-tRNA(Arg) + 23 L-Asparaginyl-tRNA(Asn) + 9 L-Cysteinyl-tRNA(Cys) + 24 L-Glutaminyl-tRNA(Gln) + 27 Glycyl-tRNA(Gly) + 8 L-Histidyl-tRNA(His) + 26 L-Isoleucyl-tRNA(Ile) + 39 L-Leucyl-tRNA(Leu) + 45 L-Lysine-tRNA (Lys) + 6 L-Methionyl-tRNA (Met) + 20 L-Phenylalanyl-tRNA(Phe) + 19 L-Prolyl-tRNA(Pro) + 24 L-Seryl-tRNA(Ser) + 14 L-Threonyl-tRNA(Thr) + 6 L-Tryptophanyl-tRNA(Trp) + 30 L-Valyl-tRNA(Val) + 24 L-Aspartyl-tRNA(Asp) + 50 L-Glutamyl-tRNA(Glu) => 1846 H+ + 1846 Phosphate + 923 ADP + 923 GDP + 18 tRNA(Tyr) + 28 tRNA(Ala) + 21 tRNA(Arg) + 23 tRNA(Asn) + 9 tRNA(Cys) + 24 tRNA(Gln) + 27 tRNA(Gly) + 8 tRNA(His) + 26 tRNA(Ile) + 39 tRNA(Leu) + 45 tRNA(Lys) + 6 tRNA(Met) + 20 tRNA(Phe) + 19 tRNA(Pro) + 24 tRNA(Ser) + 14 tRNA(Thr) + 6 tRNA(Trp) + 30 tRNA(Val) + 24 tRNA(Asp) + 50 tRNA (Glu) + PAS_chr1-4_0463_peptide | cytoplasm | - | - | -
r_PAS_chr1-4_0465_peptide_translation | 1162 H2O + 581 ATP + 581 GTP + 9 L-Tyrosyl-tRNA(Tyr) + 33 L-Alanyl-tRNA(Ala) + 15 L-Arginyl-tRNA(Arg) + 17 L-Asparaginyl-tRNA(Asn) + L-Cysteinyl-tRNA(Cys) + 6 L-Glutaminyl-tRNA(Gln) + 13 Glycyl-tRNA(Gly) + 3 L-Histidyl-tRNA(His) + 22 L-Isoleucyl-tRNA(Ile) + 25 L-Leucyl-tRNA(Leu) + 22 L-Lysine-tRNA (Lys) + 7 L-Methionyl-tRNA (Met) + 9 L-Phenylalanyl-tRNA(Phe) + 6 L-Prolyl-tRNA(Pro) + 28 L-Seryl-tRNA(Ser) + 20 L-Threonyl-tRNA(Thr) + 18 L-Valyl-tRNA(Val) + 16 L-Aspartyl-tRNA(Asp) + 20 L-Glutamyl-tRNA(Glu) => 1162 H+ + 1162 Phosphate + 581 ADP + 581 GDP + 9 tRNA(Tyr) + 33 tRNA(Ala) + 15 tRNA(Arg) + 17 tRNA(Asn) + tRNA(Cys) + 6 tRNA(Gln) + 13 tRNA(Gly) + 3 tRNA(His) + 22 tRNA(Ile) + 25 tRNA(Leu) + 22 tRNA(Lys) + 7 tRNA(Met) + 9 tRNA(Phe) + 6 tRNA(Pro) + 28 tRNA(Ser) + 20 tRNA(Thr) + 18 tRNA(Val) + 16 tRNA(Asp) + 20 tRNA (Glu) + PAS_chr1-4_0465_peptide | cytoplasm | - | - | -
r_PAS_chr1-4_0468_peptide_translation | 2010 H2O + 1005 ATP + 1005 GTP + 25 L-Tyrosyl-tRNA(Tyr) + 33 L-Alanyl-tRNA(Ala) + 27 L-Arginyl-tRNA(Arg) + 27 L-Asparaginyl-tRNA(Asn) + 9 L-Cysteinyl-tRNA(Cys) + 18 L-Glutaminyl-tRNA(Gln) + 36 Glycyl-tRNA(Gly) + 12 L-Histidyl-tRNA(His) + 23 L-Isoleucyl-tRNA(Ile) + 38 L-Leucyl-tRNA(Leu) + 27 L-Lysine-tRNA (Lys) + 9 L-Methionyl-tRNA (Met) + 23 L-Phenylalanyl-tRNA(Phe) + 19 L-Prolyl-tRNA(Pro) + 41 L-Seryl-tRNA(Ser) + 28 L-Threonyl-tRNA(Thr) + 5 L-Tryptophanyl-tRNA(Trp) + 41 L-Valyl-tRNA(Val) + 25 L-Aspartyl-tRNA(Asp) + 36 L-Glutamyl-tRNA(Glu) => 2010 H+ + 2010 Phosphate + 1005 ADP + 1005 GDP + 25 tRNA(Tyr) + 33 tRNA(Ala) + 27 tRNA(Arg) + 27 tRNA(Asn) + 9 tRNA(Cys) + 18 tRNA(Gln) + 36 tRNA(Gly) + 12 tRNA(His) + 23 tRNA(Ile) + 38 tRNA(Leu) + 27 tRNA(Lys) + 9 tRNA(Met) + 23 tRNA(Phe) + 19 tRNA(Pro) + 41 tRNA(Ser) + 28 tRNA(Thr) + 5 tRNA(Trp) + 41 tRNA(Val) + 25 tRNA(Asp) + 36 tRNA (Glu) + PAS_chr1-4_0468_peptide | cytoplasm | - | - | -
r_PAS_chr1-4_0470_peptide_translation | 2494 H2O + 1247 ATP + 1247 GTP + 35 L-Tyrosyl-tRNA(Tyr) + 22 L-Alanyl-tRNA(Ala) + 18 L-Arginyl-tRNA(Arg) + 31 L-Asparaginyl-tRNA(Asn) + 6 L-Cysteinyl-tRNA(Cys) + 20 L-Glutaminyl-tRNA(Gln) + 21 Glycyl-tRNA(Gly) + 12 L-Histidyl-tRNA(His) + 55 L-Isoleucyl-tRNA(Ile) + 98 L-Leucyl-tRNA(Leu) + 42 L-Lysine-tRNA (Lys) + 13 L-Methionyl-tRNA (Met) + 38 L-Phenylalanyl-tRNA(Phe) + 20 L-Prolyl-tRNA(Pro) + 58 L-Seryl-tRNA(Ser) + 34 L-Threonyl-tRNA(Thr) + 13 L-Tryptophanyl-tRNA(Trp) + 40 L-Valyl-tRNA(Val) + 25 L-Aspartyl-tRNA(Asp) + 22 L-Glutamyl-tRNA(Glu) => 2494 H+ + 2494 Phosphate + 1247 ADP + 1247 GDP + 35 tRNA(Tyr) + 22 tRNA(Ala) + 18 tRNA(Arg) + 31 tRNA(Asn) + 6 tRNA(Cys) + 20 tRNA(Gln) + 21 tRNA(Gly) + 12 tRNA(His) + 55 tRNA(Ile) + 98 tRNA(Leu) + 42 tRNA(Lys) + 13 tRNA(Met) + 38 tRNA(Phe) + 20 tRNA(Pro) + 58 tRNA(Ser) + 34 tRNA(Thr) + 13 tRNA(Trp) + 40 tRNA(Val) + 25 tRNA(Asp) + 22 tRNA (Glu) + PAS_chr1-4_0470_peptide | cytoplasm | - | - | -
r_PAS_chr1-4_0475_peptide_translation | 1982 H2O + 991 ATP + 991 GTP + 27 L-Tyrosyl-tRNA(Tyr) + 27 L-Alanyl-tRNA(Ala) + 22 L-Arginyl-tRNA(Arg) + 23 L-Asparaginyl-tRNA(Asn) + 4 L-Cysteinyl-tRNA(Cys) + 19 L-Glutaminyl-tRNA(Gln) + 18 Glycyl-tRNA(Gly) + 8 L-Histidyl-tRNA(His) + 49 L-Isoleucyl-tRNA(Ile) + 55 L-Leucyl-tRNA(Leu) + 18 L-Lysine-tRNA (Lys) + 5 L-Methionyl-tRNA (Met) + 44 L-Phenylalanyl-tRNA(Phe) + 22 L-Prolyl-tRNA(Pro) + 34 L-Seryl-tRNA(Ser) + 38 L-Threonyl-tRNA(Thr) + 12 L-Tryptophanyl-tRNA(Trp) + 33 L-Valyl-tRNA(Val) + 17 L-Aspartyl-tRNA(Asp) + 20 L-Glutamyl-tRNA(Glu) => 1982 H+ + 1982 Phosphate + 991 ADP + 991 GDP + 27 tRNA(Tyr) + 27 tRNA(Ala) + 22 tRNA(Arg) + 23 tRNA(Asn) + 4 tRNA(Cys) + 19 tRNA(Gln) + 18 tRNA(Gly) + 8 tRNA(His) + 49 tRNA(Ile) + 55 tRNA(Leu) + 18 tRNA(Lys) + 5 tRNA(Met) + 44 tRNA(Phe) + 22 tRNA(Pro) + 34 tRNA(Ser) + 38 tRNA(Thr) + 12 tRNA(Trp) + 33 tRNA(Val) + 17 tRNA(Asp) + 20 tRNA (Glu) + PAS_chr1-4_0475_peptide | cytoplasm | - | - | -
r_PAS_chr1-4_0479_peptide_translation | 2310 H2O + 1155 ATP + 1155 GTP + 21 L-Tyrosyl-tRNA(Tyr) + 57 L-Alanyl-tRNA(Ala) + 23 L-Arginyl-tRNA(Arg) + 15 L-Asparaginyl-tRNA(Asn) + 10 L-Cysteinyl-tRNA(Cys) + 12 L-Glutaminyl-tRNA(Gln) + 47 Glycyl-tRNA(Gly) + 8 L-Histidyl-tRNA(His) + 42 L-Isoleucyl-tRNA(Ile) + 64 L-Leucyl-tRNA(Leu) + 23 L-Lysine-tRNA (Lys) + 17 L-Methionyl-tRNA (Met) + 38 L-Phenylalanyl-tRNA(Phe) + 23 L-Prolyl-tRNA(Pro) + 48 L-Seryl-tRNA(Ser) + 28 L-Threonyl-tRNA(Thr) + 13 L-Tryptophanyl-tRNA(Trp) + 49 L-Valyl-tRNA(Val) + 16 L-Aspartyl-tRNA(Asp) + 23 L-Glutamyl-tRNA(Glu) => 2310 H+ + 2310 Phosphate + 1155 ADP + 1155 GDP + 21 tRNA(Tyr) + 57 tRNA(Ala) + 23 tRNA(Arg) + 15 tRNA(Asn) + 10 tRNA(Cys) + 12 tRNA(Gln) + 47 tRNA(Gly) + 8 tRNA(His) + 42 tRNA(Ile) + 64 tRNA(Leu) + 23 tRNA(Lys) + 17 tRNA(Met) + 38 tRNA(Phe) + 23 tRNA(Pro) + 48 tRNA(Ser) + 28 tRNA(Thr) + 13 tRNA(Trp) + 49 tRNA(Val) + 16 tRNA(Asp) + 23 tRNA (Glu) + PAS_chr1-4_0479_peptide | cytoplasm | - | - | -
r_PAS_chr1-4_0487_peptide_translation | 714 H2O + 357 ATP + 357 GTP + 11 L-Tyrosyl-tRNA(Tyr) + 18 L-Alanyl-tRNA(Ala) + 11 L-Arginyl-tRNA(Arg) + 4 L-Asparaginyl-tRNA(Asn) + L-Cysteinyl-tRNA(Cys) + 7 L-Glutaminyl-tRNA(Gln) + 14 Glycyl-tRNA(Gly) + 5 L-Histidyl-tRNA(His) + 10 L-Isoleucyl-tRNA(Ile) + 23 L-Leucyl-tRNA(Leu) + 6 L-Lysine-tRNA (Lys) + 2 L-Methionyl-tRNA (Met) + 8 L-Phenylalanyl-tRNA(Phe) + 7 L-Prolyl-tRNA(Pro) + 14 L-Seryl-tRNA(Ser) + 12 L-Threonyl-tRNA(Thr) + 2 L-Tryptophanyl-tRNA(Trp) + 14 L-Valyl-tRNA(Val) + 4 L-Aspartyl-tRNA(Asp) + 5 L-Glutamyl-tRNA(Glu) => 714 H+ + 714 Phosphate + 357 ADP + 357 GDP + 11 tRNA(Tyr) + 18 tRNA(Ala) + 11 tRNA(Arg) + 4 tRNA(Asn) + tRNA(Cys) + 7 tRNA(Gln) + 14 tRNA(Gly) + 5 tRNA(His) + 10 tRNA(Ile) + 23 tRNA(Leu) + 6 tRNA(Lys) + 2 tRNA(Met) + 8 tRNA(Phe) + 7 tRNA(Pro) + 14 tRNA(Ser) + 12 tRNA(Thr) + 2 tRNA(Trp) + 14 tRNA(Val) + 4 tRNA(Asp) + 5 tRNA (Glu) + PAS_chr1-4_0487_peptide | cytoplasm | - | - | -
r_PAS_chr1-4_0489_peptide_translation | 1582 H2O + 791 ATP + 791 GTP + 14 L-Tyrosyl-tRNA(Tyr) + 37 L-Alanyl-tRNA(Ala) + 14 L-Arginyl-tRNA(Arg) + 17 L-Asparaginyl-tRNA(Asn) + L-Cysteinyl-tRNA(Cys) + 13 L-Glutaminyl-tRNA(Gln) + 31 Glycyl-tRNA(Gly) + 14 L-Histidyl-tRNA(His) + 24 L-Isoleucyl-tRNA(Ile) + 37 L-Leucyl-tRNA(Leu) + 20 L-Lysine-tRNA (Lys) + 5 L-Methionyl-tRNA (Met) + 16 L-Phenylalanyl-tRNA(Phe) + 15 L-Prolyl-tRNA(Pro) + 38 L-Seryl-tRNA(Ser) + 25 L-Threonyl-tRNA(Thr) + 2 L-Tryptophanyl-tRNA(Trp) + 29 L-Valyl-tRNA(Val) + 18 L-Aspartyl-tRNA(Asp) + 25 L-Glutamyl-tRNA(Glu) => 1582 H+ + 1582 Phosphate + 791 ADP + 791 GDP + 14 tRNA(Tyr) + 37 tRNA(Ala) + 14 tRNA(Arg) + 17 tRNA(Asn) + tRNA(Cys) + 13 tRNA(Gln) + 31 tRNA(Gly) + 14 tRNA(His) + 24 tRNA(Ile) + 37 tRNA(Leu) + 20 tRNA(Lys) + 5 tRNA(Met) + 16 tRNA(Phe) + 15 tRNA(Pro) + 38 tRNA(Ser) + 25 tRNA(Thr) + 2 tRNA(Trp) + 29 tRNA(Val) + 18 tRNA(Asp) + 25 tRNA (Glu) + PAS_chr1-4_0489_peptide | cytoplasm | - | - | -
r_PAS_chr1-4_0496_peptide_translation | 1982 H2O + 991 ATP + 991 GTP + 17 L-Tyrosyl-tRNA(Tyr) + 26 L-Alanyl-tRNA(Ala) + 20 L-Arginyl-tRNA(Arg) + 32 L-Asparaginyl-tRNA(Asn) + 4 L-Cysteinyl-tRNA(Cys) + 26 L-Glutaminyl-tRNA(Gln) + 31 Glycyl-tRNA(Gly) + 6 L-Histidyl-tRNA(His) + 26 L-Isoleucyl-tRNA(Ile) + 55 L-Leucyl-tRNA(Leu) + 33 L-Lysine-tRNA (Lys) + 6 L-Methionyl-tRNA (Met) + 25 L-Phenylalanyl-tRNA(Phe) + 21 L-Prolyl-tRNA(Pro) + 41 L-Seryl-tRNA(Ser) + 22 L-Threonyl-tRNA(Thr) + 6 L-Tryptophanyl-tRNA(Trp) + 33 L-Valyl-tRNA(Val) + 23 L-Aspartyl-tRNA(Asp) + 42 L-Glutamyl-tRNA(Glu) => 1982 H+ + 1982 Phosphate + 991 ADP + 991 GDP + 17 tRNA(Tyr) + 26 tRNA(Ala) + 20 tRNA(Arg) + 32 tRNA(Asn) + 4 tRNA(Cys) + 26 tRNA(Gln) + 31 tRNA(Gly) + 6 tRNA(His) + 26 tRNA(Ile) + 55 tRNA(Leu) + 33 tRNA(Lys) + 6 tRNA(Met) + 25 tRNA(Phe) + 21 tRNA(Pro) + 41 tRNA(Ser) + 22 tRNA(Thr) + 6 tRNA(Trp) + 33 tRNA(Val) + 23 tRNA(Asp) + 42 tRNA (Glu) + PAS_chr1-4_0496_peptide | cytoplasm | - | - | -
r_PAS_chr1-4_0514_peptide_translation | 3050 H2O + 1525 ATP + 1525 GTP + 26 L-Tyrosyl-tRNA(Tyr) + 43 L-Alanyl-tRNA(Ala) + 34 L-Arginyl-tRNA(Arg) + 51 L-Asparaginyl-tRNA(Asn) + 5 L-Cysteinyl-tRNA(Cys) + 46 L-Glutaminyl-tRNA(Gln) + 35 Glycyl-tRNA(Gly) + 14 L-Histidyl-tRNA(His) + 46 L-Isoleucyl-tRNA(Ile) + 68 L-Leucyl-tRNA(Leu) + 65 L-Lysine-tRNA (Lys) + 10 L-Methionyl-tRNA (Met) + 37 L-Phenylalanyl-tRNA(Phe) + 26 L-Prolyl-tRNA(Pro) + 58 L-Seryl-tRNA(Ser) + 39 L-Threonyl-tRNA(Thr) + 15 L-Tryptophanyl-tRNA(Trp) + 40 L-Valyl-tRNA(Val) + 51 L-Aspartyl-tRNA(Asp) + 53 L-Glutamyl-tRNA(Glu) => 3050 H+ + 3050 Phosphate + 1525 ADP + 1525 GDP + 26 tRNA(Tyr) + 43 tRNA(Ala) + 34 tRNA(Arg) + 51 tRNA(Asn) + 5 tRNA(Cys) + 46 tRNA(Gln) + 35 tRNA(Gly) + 14 tRNA(His) + 46 tRNA(Ile) + 68 tRNA(Leu) + 65 tRNA(Lys) + 10 tRNA(Met) + 37 tRNA(Phe) + 26 tRNA(Pro) + 58 tRNA(Ser) + 39 tRNA(Thr) + 15 tRNA(Trp) + 40 tRNA(Val) + 51 tRNA(Asp) + 53 tRNA (Glu) + PAS_chr1-4_0514_peptide | cytoplasm | - | - | -
r_PAS_chr1-4_0519_peptide_translation | 2042 H2O + 1021 ATP + 1021 GTP + 19 L-Tyrosyl-tRNA(Tyr) + 35 L-Alanyl-tRNA(Ala) + 26 L-Arginyl-tRNA(Arg) + 39 L-Asparaginyl-tRNA(Asn) + 5 L-Cysteinyl-tRNA(Cys) + 25 L-Glutaminyl-tRNA(Gln) + 10 Glycyl-tRNA(Gly) + 12 L-Histidyl-tRNA(His) + 17 L-Isoleucyl-tRNA(Ile) + 37 L-Leucyl-tRNA(Leu) + 46 L-Lysine-tRNA (Lys) + 9 L-Methionyl-tRNA (Met) + 18 L-Phenylalanyl-tRNA(Phe) + 21 L-Prolyl-tRNA(Pro) + 44 L-Seryl-tRNA(Ser) + 23 L-Threonyl-tRNA(Thr) + 5 L-Tryptophanyl-tRNA(Trp) + 15 L-Valyl-tRNA(Val) + 39 L-Aspartyl-tRNA(Asp) + 65 L-Glutamyl-tRNA(Glu) => 2042 H+ + 2042 Phosphate + 1021 ADP + 1021 GDP + 19 tRNA(Tyr) + 35 tRNA(Ala) + 26 tRNA(Arg) + 39 tRNA(Asn) + 5 tRNA(Cys) + 25 tRNA(Gln) + 10 tRNA(Gly) + 12 tRNA(His) + 17 tRNA(Ile) + 37 tRNA(Leu) + 46 tRNA(Lys) + 9 tRNA(Met) + 18 tRNA(Phe) + 21 tRNA(Pro) + 44 tRNA(Ser) + 23 tRNA(Thr) + 5 tRNA(Trp) + 15 tRNA(Val) + 39 tRNA(Asp) + 65 tRNA (Glu) + PAS_chr1-4_0519_peptide | cytoplasm | - | - | -
r_PAS_chr1-4_0524_peptide_translation | 1910 H2O + 955 ATP + 955 GTP + 16 L-Tyrosyl-tRNA(Tyr) + 26 L-Alanyl-tRNA(Ala) + 12 L-Arginyl-tRNA(Arg) + 25 L-Asparaginyl-tRNA(Asn) + 9 L-Cysteinyl-tRNA(Cys) + 18 L-Glutaminyl-tRNA(Gln) + 31 Glycyl-tRNA(Gly) + 17 L-Histidyl-tRNA(His) + 31 L-Isoleucyl-tRNA(Ile) + 47 L-Leucyl-tRNA(Leu) + 32 L-Lysine-tRNA (Lys) + 7 L-Methionyl-tRNA (Met) + 23 L-Phenylalanyl-tRNA(Phe) + 16 L-Prolyl-tRNA(Pro) + 36 L-Seryl-tRNA(Ser) + 35 L-Threonyl-tRNA(Thr) + 6 L-Tryptophanyl-tRNA(Trp) + 29 L-Valyl-tRNA(Val) + 28 L-Aspartyl-tRNA(Asp) + 33 L-Glutamyl-tRNA(Glu) => 1910 H+ + 1910 Phosphate + 955 ADP + 955 GDP + 16 tRNA(Tyr) + 26 tRNA(Ala) + 12 tRNA(Arg) + 25 tRNA(Asn) + 9 tRNA(Cys) + 18 tRNA(Gln) + 31 tRNA(Gly) + 17 tRNA(His) + 31 tRNA(Ile) + 47 tRNA(Leu) + 32 tRNA(Lys) + 7 tRNA(Met) + 23 tRNA(Phe) + 16 tRNA(Pro) + 36 tRNA(Ser) + 35 tRNA(Thr) + 6 tRNA(Trp) + 29 tRNA(Val) + 28 tRNA(Asp) + 33 tRNA (Glu) + PAS_chr1-4_0524_peptide | cytoplasm | - | - | -
r_PAS_chr1-4_0534_peptide_translation | 3526 H2O + 1763 ATP + 1763 GTP + 26 L-Tyrosyl-tRNA(Tyr) + 48 L-Alanyl-tRNA(Ala) + 32 L-Arginyl-tRNA(Arg) + 38 L-Asparaginyl-tRNA(Asn) + 11 L-Cysteinyl-tRNA(Cys) + 24 L-Glutaminyl-tRNA(Gln) + 58 Glycyl-tRNA(Gly) + 19 L-Histidyl-tRNA(His) + 55 L-Isoleucyl-tRNA(Ile) + 76 L-Leucyl-tRNA(Leu) + 76 L-Lysine-tRNA (Lys) + 26 L-Methionyl-tRNA (Met) + 34 L-Phenylalanyl-tRNA(Phe) + 49 L-Prolyl-tRNA(Pro) + 59 L-Seryl-tRNA(Ser) + 49 L-Threonyl-tRNA(Thr) + 20 L-Tryptophanyl-tRNA(Trp) + 63 L-Valyl-tRNA(Val) + 61 L-Aspartyl-tRNA(Asp) + 57 L-Glutamyl-tRNA(Glu) => 3526 H+ + 3526 Phosphate + 1763 ADP + 1763 GDP + 26 tRNA(Tyr) + 48 tRNA(Ala) + 32 tRNA(Arg) + 38 tRNA(Asn) + 11 tRNA(Cys) + 24 tRNA(Gln) + 58 tRNA(Gly) + 19 tRNA(His) + 55 tRNA(Ile) + 76 tRNA(Leu) + 76 tRNA(Lys) + 26 tRNA(Met) + 34 tRNA(Phe) + 49 tRNA(Pro) + 59 tRNA(Ser) + 49 tRNA(Thr) + 20 tRNA(Trp) + 63 tRNA(Val) + 61 tRNA(Asp) + 57 tRNA (Glu) + PAS_chr1-4_0534_peptide | cytoplasm | - | - | -
r_PAS_chr1-4_0538_peptide_translation | 2818 H2O + 1409 ATP + 1409 GTP + 28 L-Tyrosyl-tRNA(Tyr) + 62 L-Alanyl-tRNA(Ala) + 31 L-Arginyl-tRNA(Arg) + 33 L-Asparaginyl-tRNA(Asn) + 9 L-Cysteinyl-tRNA(Cys) + 35 L-Glutaminyl-tRNA(Gln) + 48 Glycyl-tRNA(Gly) + 13 L-Histidyl-tRNA(His) + 48 L-Isoleucyl-tRNA(Ile) + 71 L-Leucyl-tRNA(Leu) + 51 L-Lysine-tRNA (Lys) + 14 L-Methionyl-tRNA (Met) + 32 L-Phenylalanyl-tRNA(Phe) + 15 L-Prolyl-tRNA(Pro) + 53 L-Seryl-tRNA(Ser) + 35 L-Threonyl-tRNA(Thr) + 8 L-Tryptophanyl-tRNA(Trp) + 40 L-Valyl-tRNA(Val) + 41 L-Aspartyl-tRNA(Asp) + 37 L-Glutamyl-tRNA(Glu) => 2818 H+ + 2818 Phosphate + 1409 ADP + 1409 GDP + 28 tRNA(Tyr) + 62 tRNA(Ala) + 31 tRNA(Arg) + 33 tRNA(Asn) + 9 tRNA(Cys) + 35 tRNA(Gln) + 48 tRNA(Gly) + 13 tRNA(His) + 48 tRNA(Ile) + 71 tRNA(Leu) + 51 tRNA(Lys) + 14 tRNA(Met) + 32 tRNA(Phe) + 15 tRNA(Pro) + 53 tRNA(Ser) + 35 tRNA(Thr) + 8 tRNA(Trp) + 40 tRNA(Val) + 41 tRNA(Asp) + 37 tRNA (Glu) + PAS_chr1-4_0538_peptide | cytoplasm | - | - | -
r_PAS_chr1-4_0545_peptide_translation | 1650 H2O + 825 ATP + 825 GTP + 16 L-Tyrosyl-tRNA(Tyr) + 31 L-Alanyl-tRNA(Ala) + 19 L-Arginyl-tRNA(Arg) + 26 L-Asparaginyl-tRNA(Asn) + 6 L-Cysteinyl-tRNA(Cys) + 18 L-Glutaminyl-tRNA(Gln) + 24 Glycyl-tRNA(Gly) + 4 L-Histidyl-tRNA(His) + 37 L-Isoleucyl-tRNA(Ile) + 35 L-Leucyl-tRNA(Leu) + 23 L-Lysine-tRNA (Lys) + 5 L-Methionyl-tRNA (Met) + 15 L-Phenylalanyl-tRNA(Phe) + 16 L-Prolyl-tRNA(Pro) + 31 L-Seryl-tRNA(Ser) + 27 L-Threonyl-tRNA(Thr) + 3 L-Tryptophanyl-tRNA(Trp) + 29 L-Valyl-tRNA(Val) + 33 L-Aspartyl-tRNA(Asp) + 14 L-Glutamyl-tRNA(Glu) => 1650 H+ + 1650 Phosphate + 825 ADP + 825 GDP + 16 tRNA(Tyr) + 31 tRNA(Ala) + 19 tRNA(Arg) + 26 tRNA(Asn) + 6 tRNA(Cys) + 18 tRNA(Gln) + 24 tRNA(Gly) + 4 tRNA(His) + 37 tRNA(Ile) + 35 tRNA(Leu) + 23 tRNA(Lys) + 5 tRNA(Met) + 15 tRNA(Phe) + 16 tRNA(Pro) + 31 tRNA(Ser) + 27 tRNA(Thr) + 3 tRNA(Trp) + 29 tRNA(Val) + 33 tRNA(Asp) + 14 tRNA (Glu) + PAS_chr1-4_0545_peptide | cytoplasm | - | - | -
r_PAS_chr1-4_0551_peptide_translation | 5398 H2O + 2699 ATP + 2699 GTP + 33 L-Tyrosyl-tRNA(Tyr) + 98 L-Alanyl-tRNA(Ala) + 61 L-Arginyl-tRNA(Arg) + 67 L-Asparaginyl-tRNA(Asn) + 15 L-Cysteinyl-tRNA(Cys) + 53 L-Glutaminyl-tRNA(Gln) + 111 Glycyl-tRNA(Gly) + 21 L-Histidyl-tRNA(His) + 82 L-Isoleucyl-tRNA(Ile) + 132 L-Leucyl-tRNA(Leu) + 62 L-Lysine-tRNA (Lys) + 29 L-Methionyl-tRNA (Met) + 55 L-Phenylalanyl-tRNA(Phe) + 63 L-Prolyl-tRNA(Pro) + 126 L-Seryl-tRNA(Ser) + 62 L-Threonyl-tRNA(Thr) + 16 L-Tryptophanyl-tRNA(Trp) + 92 L-Valyl-tRNA(Val) + 85 L-Aspartyl-tRNA(Asp) + 86 L-Glutamyl-tRNA(Glu) => 5398 H+ + 5398 Phosphate + 2699 ADP + 2699 GDP + 33 tRNA(Tyr) + 98 tRNA(Ala) + 61 tRNA(Arg) + 67 tRNA(Asn) + 15 tRNA(Cys) + 53 tRNA(Gln) + 111 tRNA(Gly) + 21 tRNA(His) + 82 tRNA(Ile) + 132 tRNA(Leu) + 62 tRNA(Lys) + 29 tRNA(Met) + 55 tRNA(Phe) + 63 tRNA(Pro) + 126 tRNA(Ser) + 62 tRNA(Thr) + 16 tRNA(Trp) + 92 tRNA(Val) + 85 tRNA(Asp) + 86 tRNA (Glu) + PAS_chr1-4_0551_peptide | cytoplasm | - | - | -
r_PAS_chr1-4_0558_peptide_translation | 1782 H2O + 891 ATP + 891 GTP + 19 L-Tyrosyl-tRNA(Tyr) + 19 L-Alanyl-tRNA(Ala) + 28 L-Arginyl-tRNA(Arg) + 20 L-Asparaginyl-tRNA(Asn) + 5 L-Cysteinyl-tRNA(Cys) + 15 L-Glutaminyl-tRNA(Gln) + 22 Glycyl-tRNA(Gly) + 12 L-Histidyl-tRNA(His) + 25 L-Isoleucyl-tRNA(Ile) + 35 L-Leucyl-tRNA(Leu) + 22 L-Lysine-tRNA (Lys) + 8 L-Methionyl-tRNA (Met) + 23 L-Phenylalanyl-tRNA(Phe) + 22 L-Prolyl-tRNA(Pro) + 34 L-Seryl-tRNA(Ser) + 34 L-Threonyl-tRNA(Thr) + 10 L-Tryptophanyl-tRNA(Trp) + 31 L-Valyl-tRNA(Val) + 29 L-Aspartyl-tRNA(Asp) + 32 L-Glutamyl-tRNA(Glu) => 1782 H+ + 1782 Phosphate + 891 ADP + 891 GDP + 19 tRNA(Tyr) + 19 tRNA(Ala) + 28 tRNA(Arg) + 20 tRNA(Asn) + 5 tRNA(Cys) + 15 tRNA(Gln) + 22 tRNA(Gly) + 12 tRNA(His) + 25 tRNA(Ile) + 35 tRNA(Leu) + 22 tRNA(Lys) + 8 tRNA(Met) + 23 tRNA(Phe) + 22 tRNA(Pro) + 34 tRNA(Ser) + 34 tRNA(Thr) + 10 tRNA(Trp) + 31 tRNA(Val) + 29 tRNA(Asp) + 32 tRNA (Glu) + PAS_chr1-4_0558_peptide | cytoplasm | - | - | -
r_PAS_chr1-4_0561_peptide_translation | 1990 H2O + 995 ATP + 995 GTP + 19 L-Tyrosyl-tRNA(Tyr) + 36 L-Alanyl-tRNA(Ala) + 20 L-Arginyl-tRNA(Arg) + 18 L-Asparaginyl-tRNA(Asn) + 6 L-Cysteinyl-tRNA(Cys) + 22 L-Glutaminyl-tRNA(Gln) + 38 Glycyl-tRNA(Gly) + 9 L-Histidyl-tRNA(His) + 34 L-Isoleucyl-tRNA(Ile) + 53 L-Leucyl-tRNA(Leu) + 36 L-Lysine-tRNA (Lys) + 10 L-Methionyl-tRNA (Met) + 21 L-Phenylalanyl-tRNA(Phe) + 27 L-Prolyl-tRNA(Pro) + 24 L-Seryl-tRNA(Ser) + 26 L-Threonyl-tRNA(Thr) + 3 L-Tryptophanyl-tRNA(Trp) + 28 L-Valyl-tRNA(Val) + 28 L-Aspartyl-tRNA(Asp) + 39 L-Glutamyl-tRNA(Glu) => 1990 H+ + 1990 Phosphate + 995 ADP + 995 GDP + 19 tRNA(Tyr) + 36 tRNA(Ala) + 20 tRNA(Arg) + 18 tRNA(Asn) + 6 tRNA(Cys) + 22 tRNA(Gln) + 38 tRNA(Gly) + 9 tRNA(His) + 34 tRNA(Ile) + 53 tRNA(Leu) + 36 tRNA(Lys) + 10 tRNA(Met) + 21 tRNA(Phe) + 27 tRNA(Pro) + 24 tRNA(Ser) + 26 tRNA(Thr) + 3 tRNA(Trp) + 28 tRNA(Val) + 28 tRNA(Asp) + 39 tRNA (Glu) + PAS_chr1-4_0561_peptide | cytoplasm | - | - | -
r_PAS_chr1-4_0566_peptide_translation | 1530 H2O + 765 ATP + 765 GTP + 17 L-Tyrosyl-tRNA(Tyr) + 15 L-Alanyl-tRNA(Ala) + 8 L-Arginyl-tRNA(Arg) + 24 L-Asparaginyl-tRNA(Asn) + 7 L-Cysteinyl-tRNA(Cys) + 14 L-Glutaminyl-tRNA(Gln) + 21 Glycyl-tRNA(Gly) + 18 L-Histidyl-tRNA(His) + 29 L-Isoleucyl-tRNA(Ile) + 42 L-Leucyl-tRNA(Leu) + 22 L-Lysine-tRNA (Lys) + 10 L-Methionyl-tRNA (Met) + 22 L-Phenylalanyl-tRNA(Phe) + 18 L-Prolyl-tRNA(Pro) + 33 L-Seryl-tRNA(Ser) + 20 L-Threonyl-tRNA(Thr) + 3 L-Tryptophanyl-tRNA(Trp) + 21 L-Valyl-tRNA(Val) + 17 L-Aspartyl-tRNA(Asp) + 21 L-Glutamyl-tRNA(Glu) => 1530 H+ + 1530 Phosphate + 765 ADP + 765 GDP + 17 tRNA(Tyr) + 15 tRNA(Ala) + 8 tRNA(Arg) + 24 tRNA(Asn) + 7 tRNA(Cys) + 14 tRNA(Gln) + 21 tRNA(Gly) + 18 tRNA(His) + 29 tRNA(Ile) + 42 tRNA(Leu) + 22 tRNA(Lys) + 10 tRNA(Met) + 22 tRNA(Phe) + 18 tRNA(Pro) + 33 tRNA(Ser) + 20 tRNA(Thr) + 3 tRNA(Trp) + 21 tRNA(Val) + 17 tRNA(Asp) + 21 tRNA (Glu) + PAS_chr1-4_0566_peptide | cytoplasm | - | - | -
r_PAS_chr1-4_0570_peptide_translation | 2154 H2O + 1077 ATP + 1077 GTP + 25 L-Tyrosyl-tRNA(Tyr) + 32 L-Alanyl-tRNA(Ala) + 18 L-Arginyl-tRNA(Arg) + 16 L-Asparaginyl-tRNA(Asn) + 9 L-Cysteinyl-tRNA(Cys) + 13 L-Glutaminyl-tRNA(Gln) + 54 Glycyl-tRNA(Gly) + 3 L-Histidyl-tRNA(His) + 47 L-Isoleucyl-tRNA(Ile) + 42 L-Leucyl-tRNA(Leu) + 27 L-Lysine-tRNA (Lys) + 19 L-Methionyl-tRNA (Met) + 45 L-Phenylalanyl-tRNA(Phe) + 17 L-Prolyl-tRNA(Pro) + 42 L-Seryl-tRNA(Ser) + 31 L-Threonyl-tRNA(Thr) + 9 L-Tryptophanyl-tRNA(Trp) + 44 L-Valyl-tRNA(Val) + 24 L-Aspartyl-tRNA(Asp) + 21 L-Glutamyl-tRNA(Glu) => 2154 H+ + 2154 Phosphate + 1077 ADP + 1077 GDP + 25 tRNA(Tyr) + 32 tRNA(Ala) + 18 tRNA(Arg) + 16 tRNA(Asn) + 9 tRNA(Cys) + 13 tRNA(Gln) + 54 tRNA(Gly) + 3 tRNA(His) + 47 tRNA(Ile) + 42 tRNA(Leu) + 27 tRNA(Lys) + 19 tRNA(Met) + 45 tRNA(Phe) + 17 tRNA(Pro) + 42 tRNA(Ser) + 31 tRNA(Thr) + 9 tRNA(Trp) + 44 tRNA(Val) + 24 tRNA(Asp) + 21 tRNA (Glu) + PAS_chr1-4_0570_peptide | cytoplasm | - | - | -
r_PAS_chr1-4_0575_peptide_translation | 366 H2O + 183 ATP + 183 GTP + 2 L-Tyrosyl-tRNA(Tyr) + 8 L-Alanyl-tRNA(Ala) + 4 L-Arginyl-tRNA(Arg) + 2 L-Asparaginyl-tRNA(Asn) + 3 L-Glutaminyl-tRNA(Gln) + 4 Glycyl-tRNA(Gly) + L-Histidyl-tRNA(His) + 6 L-Isoleucyl-tRNA(Ile) + 9 L-Leucyl-tRNA(Leu) + 9 L-Lysine-tRNA (Lys) + 2 L-Methionyl-tRNA (Met) + 6 L-Phenylalanyl-tRNA(Phe) + 7 L-Prolyl-tRNA(Pro) + 8 L-Seryl-tRNA(Ser) + 7 L-Threonyl-tRNA(Thr) + 6 L-Valyl-tRNA(Val) + L-Aspartyl-tRNA(Asp) + 6 L-Glutamyl-tRNA(Glu) => 366 H+ + 366 Phosphate + 183 ADP + 183 GDP + 2 tRNA(Tyr) + 8 tRNA(Ala) + 4 tRNA(Arg) + 2 tRNA(Asn) + 3 tRNA(Gln) + 4 tRNA(Gly) + tRNA(His) + 6 tRNA(Ile) + 9 tRNA(Leu) + 9 tRNA(Lys) + 2 tRNA(Met) + 6 tRNA(Phe) + 7 tRNA(Pro) + 8 tRNA(Ser) + 7 tRNA(Thr) + 6 tRNA(Val) + tRNA(Asp) + 6 tRNA (Glu) + PAS_chr1-4_0575_peptide | cytoplasm | - | - | -
r_PAS_chr1-4_0579_peptide_translation | 1762 H2O + 881 ATP + 881 GTP + 19 L-Tyrosyl-tRNA(Tyr) + 20 L-Alanyl-tRNA(Ala) + 25 L-Arginyl-tRNA(Arg) + 18 L-Asparaginyl-tRNA(Asn) + 5 L-Cysteinyl-tRNA(Cys) + 11 L-Glutaminyl-tRNA(Gln) + 38 Glycyl-tRNA(Gly) + 10 L-Histidyl-tRNA(His) + 24 L-Isoleucyl-tRNA(Ile) + 46 L-Leucyl-tRNA(Leu) + 20 L-Lysine-tRNA (Lys) + 8 L-Methionyl-tRNA (Met) + 18 L-Phenylalanyl-tRNA(Phe) + 20 L-Prolyl-tRNA(Pro) + 30 L-Seryl-tRNA(Ser) + 33 L-Threonyl-tRNA(Thr) + 6 L-Tryptophanyl-tRNA(Trp) + 29 L-Valyl-tRNA(Val) + 33 L-Aspartyl-tRNA(Asp) + 27 L-Glutamyl-tRNA(Glu) => 1762 H+ + 1762 Phosphate + 881 ADP + 881 GDP + 19 tRNA(Tyr) + 20 tRNA(Ala) + 25 tRNA(Arg) + 18 tRNA(Asn) + 5 tRNA(Cys) + 11 tRNA(Gln) + 38 tRNA(Gly) + 10 tRNA(His) + 24 tRNA(Ile) + 46 tRNA(Leu) + 20 tRNA(Lys) + 8 tRNA(Met) + 18 tRNA(Phe) + 20 tRNA(Pro) + 30 tRNA(Ser) + 33 tRNA(Thr) + 6 tRNA(Trp) + 29 tRNA(Val) + 33 tRNA(Asp) + 27 tRNA (Glu) + PAS_chr1-4_0579_peptide | cytoplasm | - | - | -
r_PAS_chr1-4_0593_peptide_translation | 1466 H2O + 733 ATP + 733 GTP + 12 L-Tyrosyl-tRNA(Tyr) + 37 L-Alanyl-tRNA(Ala) + 13 L-Arginyl-tRNA(Arg) + 13 L-Asparaginyl-tRNA(Asn) + 5 L-Cysteinyl-tRNA(Cys) + 9 L-Glutaminyl-tRNA(Gln) + 25 Glycyl-tRNA(Gly) + 4 L-Histidyl-tRNA(His) + 23 L-Isoleucyl-tRNA(Ile) + 31 L-Leucyl-tRNA(Leu) + 22 L-Lysine-tRNA (Lys) + 9 L-Methionyl-tRNA (Met) + 17 L-Phenylalanyl-tRNA(Phe) + 24 L-Prolyl-tRNA(Pro) + 29 L-Seryl-tRNA(Ser) + 19 L-Threonyl-tRNA(Thr) + L-Tryptophanyl-tRNA(Trp) + 27 L-Valyl-tRNA(Val) + 16 L-Aspartyl-tRNA(Asp) + 30 L-Glutamyl-tRNA(Glu) => 1466 H+ + 1466 Phosphate + 733 ADP + 733 GDP + 12 tRNA(Tyr) + 37 tRNA(Ala) + 13 tRNA(Arg) + 13 tRNA(Asn) + 5 tRNA(Cys) + 9 tRNA(Gln) + 25 tRNA(Gly) + 4 tRNA(His) + 23 tRNA(Ile) + 31 tRNA(Leu) + 22 tRNA(Lys) + 9 tRNA(Met) + 17 tRNA(Phe) + 24 tRNA(Pro) + 29 tRNA(Ser) + 19 tRNA(Thr) + tRNA(Trp) + 27 tRNA(Val) + 16 tRNA(Asp) + 30 tRNA (Glu) + PAS_chr1-4_0593_peptide | cytoplasm | - | - | -
r_PAS_chr1-4_0598_peptide_translation | 2886 H2O + 1443 ATP + 1443 GTP + 24 L-Tyrosyl-tRNA(Tyr) + 43 L-Alanyl-tRNA(Ala) + 32 L-Arginyl-tRNA(Arg) + 38 L-Asparaginyl-tRNA(Asn) + 4 L-Cysteinyl-tRNA(Cys) + 18 L-Glutaminyl-tRNA(Gln) + 41 Glycyl-tRNA(Gly) + 14 L-Histidyl-tRNA(His) + 55 L-Isoleucyl-tRNA(Ile) + 55 L-Leucyl-tRNA(Leu) + 72 L-Lysine-tRNA (Lys) + 15 L-Methionyl-tRNA (Met) + 36 L-Phenylalanyl-tRNA(Phe) + 25 L-Prolyl-tRNA(Pro) + 35 L-Seryl-tRNA(Ser) + 40 L-Threonyl-tRNA(Thr) + 12 L-Tryptophanyl-tRNA(Trp) + 53 L-Valyl-tRNA(Val) + 60 L-Aspartyl-tRNA(Asp) + 49 L-Glutamyl-tRNA(Glu) => 2886 H+ + 2886 Phosphate + 1443 ADP + 1443 GDP + 24 tRNA(Tyr) + 43 tRNA(Ala) + 32 tRNA(Arg) + 38 tRNA(Asn) + 4 tRNA(Cys) + 18 tRNA(Gln) + 41 tRNA(Gly) + 14 tRNA(His) + 55 tRNA(Ile) + 55 tRNA(Leu) + 72 tRNA(Lys) + 15 tRNA(Met) + 36 tRNA(Phe) + 25 tRNA(Pro) + 35 tRNA(Ser) + 40 tRNA(Thr) + 12 tRNA(Trp) + 53 tRNA(Val) + 60 tRNA(Asp) + 49 tRNA (Glu) + PAS_chr1-4_0598_peptide | cytoplasm | - | - | -
r_PAS_chr1-4_0601_peptide_translation | 2250 H2O + 1125 ATP + 1125 GTP + 25 L-Tyrosyl-tRNA(Tyr) + 48 L-Alanyl-tRNA(Ala) + 18 L-Arginyl-tRNA(Arg) + 26 L-Asparaginyl-tRNA(Asn) + 3 L-Cysteinyl-tRNA(Cys) + 11 L-Glutaminyl-tRNA(Gln) + 41 Glycyl-tRNA(Gly) + 5 L-Histidyl-tRNA(His) + 55 L-Isoleucyl-tRNA(Ile) + 47 L-Leucyl-tRNA(Leu) + 20 L-Lysine-tRNA (Lys) + 13 L-Methionyl-tRNA (Met) + 39 L-Phenylalanyl-tRNA(Phe) + 24 L-Prolyl-tRNA(Pro) + 39 L-Seryl-tRNA(Ser) + 39 L-Threonyl-tRNA(Thr) + 24 L-Tryptophanyl-tRNA(Trp) + 41 L-Valyl-tRNA(Val) + 19 L-Aspartyl-tRNA(Asp) + 25 L-Glutamyl-tRNA(Glu) => 2250 H+ + 2250 Phosphate + 1125 ADP + 1125 GDP + 25 tRNA(Tyr) + 48 tRNA(Ala) + 18 tRNA(Arg) + 26 tRNA(Asn) + 3 tRNA(Cys) + 11 tRNA(Gln) + 41 tRNA(Gly) + 5 tRNA(His) + 55 tRNA(Ile) + 47 tRNA(Leu) + 20 tRNA(Lys) + 13 tRNA(Met) + 39 tRNA(Phe) + 24 tRNA(Pro) + 39 tRNA(Ser) + 39 tRNA(Thr) + 24 tRNA(Trp) + 41 tRNA(Val) + 19 tRNA(Asp) + 25 tRNA (Glu) + PAS_chr1-4_0601_peptide | cytoplasm | - | - | -
r_PAS_chr1-4_0604_peptide_translation | 1402 H2O + 701 ATP + 701 GTP + 11 L-Tyrosyl-tRNA(Tyr) + 36 L-Alanyl-tRNA(Ala) + 11 L-Arginyl-tRNA(Arg) + 15 L-Asparaginyl-tRNA(Asn) + L-Cysteinyl-tRNA(Cys) + 14 L-Glutaminyl-tRNA(Gln) + 28 Glycyl-tRNA(Gly) + 8 L-Histidyl-tRNA(His) + 17 L-Isoleucyl-tRNA(Ile) + 30 L-Leucyl-tRNA(Leu) + 25 L-Lysine-tRNA (Lys) + 4 L-Methionyl-tRNA (Met) + 17 L-Phenylalanyl-tRNA(Phe) + 16 L-Prolyl-tRNA(Pro) + 16 L-Seryl-tRNA(Ser) + 24 L-Threonyl-tRNA(Thr) + 5 L-Tryptophanyl-tRNA(Trp) + 36 L-Valyl-tRNA(Val) + 22 L-Aspartyl-tRNA(Asp) + 14 L-Glutamyl-tRNA(Glu) => 1402 H+ + 1402 Phosphate + 701 ADP + 701 GDP + 11 tRNA(Tyr) + 36 tRNA(Ala) + 11 tRNA(Arg) + 15 tRNA(Asn) + tRNA(Cys) + 14 tRNA(Gln) + 28 tRNA(Gly) + 8 tRNA(His) + 17 tRNA(Ile) + 30 tRNA(Leu) + 25 tRNA(Lys) + 4 tRNA(Met) + 17 tRNA(Phe) + 16 tRNA(Pro) + 16 tRNA(Ser) + 24 tRNA(Thr) + 5 tRNA(Trp) + 36 tRNA(Val) + 22 tRNA(Asp) + 14 tRNA (Glu) + PAS_chr1-4_0604_peptide | cytoplasm | - | - | -
r_PAS_chr1-4_0608_peptide_translation | 1934 H2O + 967 ATP + 967 GTP + 16 L-Tyrosyl-tRNA(Tyr) + 35 L-Alanyl-tRNA(Ala) + 16 L-Arginyl-tRNA(Arg) + 13 L-Asparaginyl-tRNA(Asn) + 2 L-Cysteinyl-tRNA(Cys) + 16 L-Glutaminyl-tRNA(Gln) + 32 Glycyl-tRNA(Gly) + 8 L-Histidyl-tRNA(His) + 27 L-Isoleucyl-tRNA(Ile) + 49 L-Leucyl-tRNA(Leu) + 37 L-Lysine-tRNA (Lys) + 10 L-Methionyl-tRNA (Met) + 34 L-Phenylalanyl-tRNA(Phe) + 36 L-Prolyl-tRNA(Pro) + 35 L-Seryl-tRNA(Ser) + 22 L-Threonyl-tRNA(Thr) + 6 L-Tryptophanyl-tRNA(Trp) + 24 L-Valyl-tRNA(Val) + 27 L-Aspartyl-tRNA(Asp) + 38 L-Glutamyl-tRNA(Glu) => 1934 H+ + 1934 Phosphate + 967 ADP + 967 GDP + 16 tRNA(Tyr) + 35 tRNA(Ala) + 16 tRNA(Arg) + 13 tRNA(Asn) + 2 tRNA(Cys) + 16 tRNA(Gln) + 32 tRNA(Gly) + 8 tRNA(His) + 27 tRNA(Ile) + 49 tRNA(Leu) + 37 tRNA(Lys) + 10 tRNA(Met) + 34 tRNA(Phe) + 36 tRNA(Pro) + 35 tRNA(Ser) + 22 tRNA(Thr) + 6 tRNA(Trp) + 24 tRNA(Val) + 27 tRNA(Asp) + 38 tRNA (Glu) + PAS_chr1-4_0608_peptide | cytoplasm | - | - | -